One subsystem of 2015_05_06_model (marichards/methanococcus), a genome-scale metabolic model of an organism or community that the file does not name: 3 reactions and 1 gene.
The model file names no subsystems; reactions are grouped by the subsystem or pathway that their identifiers have in BiGG, VMH, KEGG or MetaCyc, so a group may be only a fragment of its pathway.

- 2-Oxoglutarate + L-Leucine <=> L-Glutamate + 4MOP in the cytosol. L-Leucine:2-oxoglutarate aminotransferase (EC 2.6.1.42, 2.6.1.6, 2.6.1.67), encoded by mmp0132. KEGG R01090.
- 2-Oxoglutarate + L-Isoleucine <=> L-Glutamate + 3MOP in the cytosol. L-Isoleucine:2-oxoglutarate aminotransferase (EC 2.6.1.42), encoded by mmp0132. KEGG R02199.
- 2-Oxoglutarate + L-Valine <=> 3-Methyl-2-oxobutanoate + L-Glutamate in the cytosol. L-Valine:2-oxoglutarate aminotransferase (EC 2.6.1.42, 2.6.1.6), encoded by mmp0132. KEGG R01214.

Subsystem: Valine, leucine and isoleucine degradation